AGORA 1.03 Acidaminococcus sp. D21, a genome-scale metabolic model of Acidaminococcus sp. D21: subsystems with one or two reactions

Aminobenzoate degradation
- 4-nitrophenyl phosphate(2-) + H2O -> H+ + phosphate + 4-Hydroxynitrobenzene, p-Nitrophenol in the cytosol. 4-Nitrophenyl phosphate phosphohydrolase, encoded by 563191.3.peg.289.

Tropane, piperidine and pyridine alkaloid biosynthesis
- L-allysine -> H2O + H+ + 1-piperideine-6-carboxylate in the cytosol. 2-Aminoadipate 6-semialdehyde (EC 1.2.1.31, 1.4.1.18), no gene assigned.

Nitrogen metabolism
- Carbamate + 2 H+ <-> CO2 + Ammonium in the cytosol. carbamate hydro-lyase, no gene assigned.

Benzoate degradation
- 2-Carboxy-2,5-dihydro-5-oxofuran-2-acetate + H+ -> 5-Oxo-4,5-dihydrofuran-2-acetate + CO2 in the cytosol. 4-carboxymuconolactone decarboxylase (EC 4.1.1.44), encoded by 563191.3.peg.555.

Heme synthesis
- Coproporphyrinogen III + 2 H+ + O2 -> 2 CO2 + 2 H2O + Protoporphyrinogen IX in the cytosol. Coproporphyrinogen Oxidase (O2 Required) (EC 1.3.3.3), encoded by 563191.3.peg.1263.

Cholesterol metabolism
- Dimethylallyl diphosphate + Isopentenyl diphosphate -> Geranyl diphosphate + Diphosphate in the cytosol. Dimethylallyltranstransferase (EC 2.5.1.1), encoded by 563191.3.peg.827.
- Geranyl diphosphate + Isopentenyl diphosphate -> Farnesyl diphosphate + Diphosphate in the cytosol. Geranyltranstransferase (EC 2.5.1.10), encoded by 563191.3.peg.827.

Fructose and mannose metabolism
- D-Fructose 1-phosphate <-> Dihydroxyacetone phosphate + D-Glyceraldehyde in the cytosol. D-Fructose 1-Phosphate D-Glyceraldehyde-3-Phosphate-Lyase (EC 4.1.2.13), encoded by 563191.3.peg.809.
- D-Mannose 1-phosphate <-> D-Mannose 6-phosphate in the cytosol. Phosphomannomutase (EC 5.4.2.8), encoded by 563191.3.peg.1966.

Nucleotide sugar metabolism
- dTTP + D-Glucose 1-phosphate + H+ -> dTDP-glucose(2-) + Diphosphate in the cytosol. Glucose-1-Phosphate Thymidylyltransferase (EC 2.7.7.24), encoded by 563191.3.peg.1517.
- dTDP-glucose(2-) -> dTDP-4-dehydro-6-deoxy-alpha-D-glucose(2-) + H2O in the cytosol. DTDPglucose 4, 6-Dehydratase (EC 4.2.1.46), encoded by 563191.3.peg.1513 or 563191.3.peg.1518.

Galactose metabolism
- D-Glucose 1-phosphate + H+ + UTP <-> Diphosphate + UDPglucose in the cytosol. UTP-Glucose-1-Phosphate Uridylyltransferase, encoded by 563191.3.peg.1505 or 563191.3.peg.419.
- UDPglucose <-> UDP-D-galactose(2-) in the cytosol. UDPglucose 4-Epimerase (EC 5.1.3.2), encoded by (563191.3.peg.1926 and 563191.3.peg.1967) or 563191.3.peg.548.

tRNA Charging
- ATP + L-glutamate(1-) + tRNA (Glu) -> AMP + L-Glutamyl-tRNA(Glu) + Diphosphate in the cytosol. Glutamyl-tRNA synthetase (EC 6.1.1, 6.1.1.17, 6.1.1.24), encoded by 563191.3.peg.1147 or 563191.3.peg.1813.

Tetrahydrobiopterin metabolism
- GTP + H2O -> 7,8-dihydroneopterin 3-triphosphate(4-) + Formate + H+ in the cytosol. GTP Cyclohydrolase I (EC 3.5.4.16), encoded by 563191.3.peg.2063.

Squalene and cholesterol synthesis
- Isopentenyl diphosphate <-> Dimethylallyl diphosphate in the cytosol. Isopentenyl-Diphosphate D-Isomerase (EC 5.3.3.2), encoded by 563191.3.peg.231.

Oxidative phosphorylation
- H2O + Diphosphate -> H+ + 2 phosphate in the cytosol. Inorganic Diphosphatase (EC 3.6.1.1), encoded by 563191.3.peg.125.

Others
- 5-Hydroxyisourate + H2O <-> (R)-Allantoin + CO2 in the cytosol. RE3351C, no gene assigned.

ROS detoxification
- Hydrogen peroxide + Reduced thioredoxin -> 2 H2O + Oxidized thioredoxin in the cytosol. hydrogen peroxide reductase (thioredoxin) (EC 1.11.1.15, 1.11.1.16), encoded by 563191.3.peg.1163 or 563191.3.peg.1824.